Tepidimicrobiaceae_MAG_04_testmultiplegenomes (TheMEMOLab/SalmonMicrobialGenomeAtlas_SMGA): Purine metabolism
Organism: an organism or community that the file does not name
57 reactions and 37 genes.
The model file names no subsystems; reactions are grouped by the subsystem or pathway that their identifiers have in BiGG, VMH, KEGG or MetaCyc, so a group may be only a fragment of its pathway.

1. ATP diphosphohydrolase diphosphate forming, EC 3.6.1.8
   ATP + H2O -> 2 H+ + Diphosphate + AMP  (cytosol)
   Genes: Tepidimicrobiaceae_MAG_04__testmultiplegenomes.RAST.CDS.334

2. ATP diphosphate lyase cyclizing 3 5 cyclic AMP forming, EC 4.6.1.1
   ATP -> H+ + Diphosphate + CAMP  (cytosol)
   Genes: Tepidimicrobiaceae_MAG_04__testmultiplegenomes.RAST.CDS.923

3. ATP AMP phosphotransferase, EC 2.7.4.3
   ATP + H+ + AMP <-> 2 ADP  (cytosol)
   Genes: Tepidimicrobiaceae_MAG_04__testmultiplegenomes.RAST.CDS.1723

4. Adenosine 5 monophosphate phosphohydrolase, EC 3.1.3.5
   H2O + AMP -> Phosphate + Adenosine  (cytosol)
   Genes: Tepidimicrobiaceae_MAG_04__testmultiplegenomes.RAST.CDS.440

5. Adenosine ribohydrolase, EC 3.2.2.1, 3.2.2.7, 3.2.2.8
   H2O + Adenosine <-> Adenine + D-Ribose  (cytosol)
   Genes: Tepidimicrobiaceae_MAG_04__testmultiplegenomes.RAST.CDS.1280 or Tepidimicrobiaceae_MAG_04__testmultiplegenomes.RAST.CDS.1957

6. AMP diphosphate phospho D ribosyltransferase, EC 2.4.2.7, 2.4.2.8
   5-Phospho-alpha-D-ribose 1-diphosphate + Adenine -> H+ + Diphosphate + AMP  (cytosol)
   Genes: Tepidimicrobiaceae_MAG_04__testmultiplegenomes.RAST.CDS.420

7. Adenine aminohydrolase, EC 3.5.4.2
   H2O + H+ + Adenine -> Ammonium + Hypoxanthine  (cytosol)
   Genes: Tepidimicrobiaceae_MAG_04__testmultiplegenomes.RAST.CDS.965

8. IMP diphosphate phospho D ribosyltransferase, EC 2.4.2.8
   5-Phospho-alpha-D-ribose 1-diphosphate + Hypoxanthine -> H+ + Diphosphate + IMP  (cytosol)
   Genes: Tepidimicrobiaceae_MAG_04__testmultiplegenomes.RAST.CDS.1286 or Tepidimicrobiaceae_MAG_04__testmultiplegenomes.RAST.CDS.1369

9. Inosine 5 monophosphate phosphohydrolase, EC 3.1.3.5, 3.1.3.99
   H2O + IMP -> Phosphate + Inosine  (cytosol)
   Genes: Tepidimicrobiaceae_MAG_04__testmultiplegenomes.RAST.CDS.440

10. Inosine ribohydrolase, EC 3.2.2.1, 3.2.2.2, 3.2.2.8
   H2O + Inosine <-> D-Ribose + Hypoxanthine  (cytosol)
   Genes: Tepidimicrobiaceae_MAG_04__testmultiplegenomes.RAST.CDS.1957 or Tepidimicrobiaceae_MAG_04__testmultiplegenomes.RAST.CDS.1280

11. hypoxanthine NAD plus oxidoreductase, EC 1.17.1.4
   H2O + NAD+ + Hypoxanthine <-> H+ + NADH + Xanthine  (cytosol)
   Genes: (Tepidimicrobiaceae_MAG_04__testmultiplegenomes.RAST.CDS.177 or Tepidimicrobiaceae_MAG_04__testmultiplegenomes.RAST.CDS.962) or Tepidimicrobiaceae_MAG_04__testmultiplegenomes.RAST.CDS.178

12. xanthine NAD plus oxidoreductase, EC 1.1.1.204, 1.17.1.4
   H2O + NAD+ + Xanthine -> H+ + NADH + Urate  (cytosol)
   Genes: (Tepidimicrobiaceae_MAG_04__testmultiplegenomes.RAST.CDS.962 or Tepidimicrobiaceae_MAG_04__testmultiplegenomes.RAST.CDS.177) and Tepidimicrobiaceae_MAG_04__testmultiplegenomes.RAST.CDS.178

13. Xanthosine orthophosphate ribosyltransferase, EC 2.4.2.-, 2.4.2.1
   Phosphate + Xanthosine <-> Alpha-D-Ribose 1-phosphate + Xanthine  (cytosol)
   Genes: Tepidimicrobiaceae_MAG_04__testmultiplegenomes.RAST.CDS.1274 or Tepidimicrobiaceae_MAG_04__testmultiplegenomes.RAST.CDS.1254

14. Adenosine phosphate alpha D ribosyltransferase, EC 2.4.2.1
   Phosphate + Adenosine <-> Adenine + Alpha-D-Ribose 1-phosphate  (cytosol)
   Genes: Tepidimicrobiaceae_MAG_04__testmultiplegenomes.RAST.CDS.1274 or Tepidimicrobiaceae_MAG_04__testmultiplegenomes.RAST.CDS.1254

15. Deoxyadenosine orthophosphate ribosyltransferase, EC 2.4.2.1
   Phosphate + Deoxyadenosine <-> Adenine + 2-Deoxy-D-ribose 1-phosphate  (cytosol)
   Genes: Tepidimicrobiaceae_MAG_04__testmultiplegenomes.RAST.CDS.1254 or Tepidimicrobiaceae_MAG_04__testmultiplegenomes.RAST.CDS.1274

16. Deoxyguanosine orthophosphate ribosyltransferase, EC 2.4.2.1, 2.4.2.4
   Phosphate + Deoxyguanosine <-> Guanine + 2-Deoxy-D-ribose 1-phosphate  (cytosol)
   Genes: Tepidimicrobiaceae_MAG_04__testmultiplegenomes.RAST.CDS.1274 or Tepidimicrobiaceae_MAG_04__testmultiplegenomes.RAST.CDS.1254

17. Deoxyinosine orthophosphate ribosyltransferase, EC 2.4.2.1, 2.4.2.4
   Phosphate + Deoxyinosine <-> Hypoxanthine + 2-Deoxy-D-ribose 1-phosphate  (cytosol)
   Genes: Tepidimicrobiaceae_MAG_04__testmultiplegenomes.RAST.CDS.1274 or Tepidimicrobiaceae_MAG_04__testmultiplegenomes.RAST.CDS.1254

18. inosine phosphate alpha D ribosyltransferase, EC 2.4.2.1, 2.4.2.15
   Phosphate + Inosine <-> Hypoxanthine + Alpha-D-Ribose 1-phosphate  (cytosol)
   Genes: Tepidimicrobiaceae_MAG_04__testmultiplegenomes.RAST.CDS.1254 or Tepidimicrobiaceae_MAG_04__testmultiplegenomes.RAST.CDS.1274

19. guanosine phosphate alpha D ribosyltransferase, EC 2.4.2.1, 2.4.2.15
   Phosphate + Guanosine <-> Guanine + Alpha-D-Ribose 1-phosphate  (cytosol)
   Genes: Tepidimicrobiaceae_MAG_04__testmultiplegenomes.RAST.CDS.1274 or Tepidimicrobiaceae_MAG_04__testmultiplegenomes.RAST.CDS.1254

20. GMP diphosphate 5 phospho alpha D ribosyltransferase, EC 2.4.2.22, 2.4.2.7, 2.4.2.8
   5-Phospho-alpha-D-ribose 1-diphosphate + Guanine -> H+ + Diphosphate + GMP  (cytosol)
   Genes: Tepidimicrobiaceae_MAG_04__testmultiplegenomes.RAST.CDS.1369 or Tepidimicrobiaceae_MAG_04__testmultiplegenomes.RAST.CDS.1286

21. ATP GMP phosphotransferase, EC 2.7.4.8
   ATP + H+ + GMP <-> ADP + GDP  (cytosol)
   Genes: Tepidimicrobiaceae_MAG_04__testmultiplegenomes.RAST.CDS.641

22. Guanosine 5 monophosphate phosphohydrolase, EC 3.1.3.5
   H2O + GMP -> Phosphate + Guanosine  (cytosol)
   Genes: Tepidimicrobiaceae_MAG_04__testmultiplegenomes.RAST.CDS.440

23. Guanine aminohydrolase, EC 3.5.4.3
   H2O + H+ + Guanine -> Ammonium + Xanthine  (cytosol)
   Genes: Tepidimicrobiaceae_MAG_04__testmultiplegenomes.RAST.CDS.1538

24. IMP 1 2 hydrolase decyclizing, EC 2.1.2.3, 3.5.4.10
   H2O + IMP <-> 5-Formamido-1-(5-phospho-D-ribosyl)imidazole-4-carboxamide  (cytosol)
   Genes: Tepidimicrobiaceae_MAG_04__testmultiplegenomes.RAST.CDS.1385

25. 10 Formyltetrahydrofolate 5 phosphoribosyl 5 amino 4 imidazolecarboxamide formyltransferase, EC 2.1.2.3
   10-Formyltetrahydrofolate + 5-Amino-1-(5-Phospho-D-ribosyl)imidazole-4-carboxamide <-> 5,6,7,8-Tetrahydrofolate + 5-Formamido-1-(5-phospho-D-ribosyl)imidazole-4-carboxamide  (cytosol)
   Genes: Tepidimicrobiaceae_MAG_04__testmultiplegenomes.RAST.CDS.1385

26. 10 Formyltetrahydrofolate 5 phosphoribosylglycinamide formyltransferase, EC 2.1.2.2
   10-Formyltetrahydrofolate + N1-(5-Phospho-D-ribosyl)glycinamide <-> H+ + 5,6,7,8-Tetrahydrofolate + N2-Formyl-N1-(5-phospho-D-ribosyl)glycinamide  (cytosol)
   Genes: Tepidimicrobiaceae_MAG_04__testmultiplegenomes.RAST.CDS.1384

27. 5 Phosphoribosylformylglycinamide L glutamine amido ligase ADP forming, EC 6.3.5.3
   ATP + H2O + L-Glutamine + N2-Formyl-N1-(5-phospho-D-ribosyl)glycinamide -> H+ + ADP + Phosphate + L-Glutamate + 2-(Formamido)-N1-(5-phospho-D-ribosyl)acetamidine  (cytosol)
   Genes: Tepidimicrobiaceae_MAG_04__testmultiplegenomes.RAST.CDS.1380 and Tepidimicrobiaceae_MAG_04__testmultiplegenomes.RAST.CDS.1380

28. 2 Formamido N1 5 phosphoribosylacetamidine cyclo ligase ADP forming, EC 6.3.3.1
   ATP + 2-(Formamido)-N1-(5-phospho-D-ribosyl)acetamidine -> H+ + ADP + Phosphate + 5-amino-1-(5-phospho-D-ribosyl)imidazole  (cytosol)
   Genes: Tepidimicrobiaceae_MAG_04__testmultiplegenomes.RAST.CDS.1383

29. IMP NAD plus oxidoreductase, EC 1.1.1.205
   H2O + NAD+ + IMP <-> H+ + NADH + Xanthosine 5'-phosphate  (cytosol)
   Genes: Tepidimicrobiaceae_MAG_04__testmultiplegenomes.RAST.CDS.562

30. Xanthosine 5 phosphate L glutamine amido ligase AMP forming, EC 6.3.5.2
   ATP + H2O + L-Glutamine + Xanthosine 5'-phosphate -> 3 H+ + Diphosphate + AMP + L-Glutamate + GMP  (cytosol)
   Genes: Tepidimicrobiaceae_MAG_04__testmultiplegenomes.RAST.CDS.563 or Tepidimicrobiaceae_MAG_04__testmultiplegenomes.RAST.CDS.563

31. Xanthosine 5 phosphate phosphohydrolase, EC 3.1.3.5
   H2O + Xanthosine 5'-phosphate -> Phosphate + Xanthosine  (cytosol)
   Genes: Tepidimicrobiaceae_MAG_04__testmultiplegenomes.RAST.CDS.440

32. P1 P4 bis5 adenosyl tetraphosphate adenylohydrolase, EC 3.6.1.17, 3.6.1.61
   H2O + P1,P4-Bis(5'-adenosyl) tetraphosphate <-> ATP + H+ + AMP  (cytosol)
   Genes: Tepidimicrobiaceae_MAG_04__testmultiplegenomes.RAST.CDS.901

33. GTP phosphohydrolase, EC 3.6.1.15, 3.6.1.5, 3.6.5.1
   H2O + GTP -> H+ + Phosphate + GDP  (cytosol)
   Genes: Tepidimicrobiaceae_MAG_04__testmultiplegenomes.RAST.CDS.681

34. guanosine 3 5 bisdiphosphate 3 diphosphohydrolase, EC 3.1.7.2
   H2O + Guanosine 3',5'-bis(diphosphate) -> Diphosphate + GDP  (cytosol)
   Genes: Tepidimicrobiaceae_MAG_04__testmultiplegenomes.RAST.CDS.492 or Tepidimicrobiaceae_MAG_04__testmultiplegenomes.RAST.CDS.1119

35. GTP diphosphohydrolase diphosphate forming, EC 3.6.1.19, 3.6.1.8
   H2O + GTP -> 2 H+ + Diphosphate + GMP  (cytosol)
   Genes: Tepidimicrobiaceae_MAG_04__testmultiplegenomes.RAST.CDS.334

36. ATP GTP 3 diphosphotransferase, EC 2.7.6.5
   ATP + GTP -> 2 H+ + AMP + Guanosine 3'-diphosphate 5'-triphosphate  (cytosol)
   Genes: Tepidimicrobiaceae_MAG_04__testmultiplegenomes.RAST.CDS.492 or Tepidimicrobiaceae_MAG_04__testmultiplegenomes.RAST.CDS.1119

37. GTP pyruvate 2 O phosphotransferase, EC 2.7.1.40
   Pyruvate + GTP -> H+ + Phosphoenolpyruvate + GDP  (cytosol)
   Genes: Tepidimicrobiaceae_MAG_04__testmultiplegenomes.RAST.CDS.1834

38. dATP pyruvate 2 O phosphotransferase, EC 2.7.1.40
   Pyruvate + DATP <-> H+ + Phosphoenolpyruvate + DADP  (cytosol)
   Genes: Tepidimicrobiaceae_MAG_04__testmultiplegenomes.RAST.CDS.1834

39. ATP dAMP phosphotransferase, EC 2.7.4.11, 2.7.4.3
   ATP + H+ + DAMP <-> ADP + DADP  (cytosol)
   Genes: Tepidimicrobiaceae_MAG_04__testmultiplegenomes.RAST.CDS.1723

40. dGTP pyruvate 2 O phosphotransferase, EC 2.7.1.40
   Pyruvate + DGTP <-> H+ + Phosphoenolpyruvate + DGDP  (cytosol)
   Genes: Tepidimicrobiaceae_MAG_04__testmultiplegenomes.RAST.CDS.1834

41. ATP dGMP phosphotransferase, EC 2.7.4.12, 2.7.4.8
   ATP + H+ + DGMP <-> ADP + DGDP  (cytosol)
   Genes: Tepidimicrobiaceae_MAG_04__testmultiplegenomes.RAST.CDS.641

42. Inosine 5 triphosphate pyrophosphohydrolase, EC 3.6.1.-, 3.6.1.19, 3.6.1.8
   H2O + ITP -> 2 H+ + Diphosphate + IMP  (cytosol)
   Genes: Tepidimicrobiaceae_MAG_04__testmultiplegenomes.RAST.CDS.1813

43. ADP ribose ribophosphohydrolase, EC 3.6.1.-, 3.6.1.13, 3.6.1.21
   H2O + ADPribose -> 2 H+ + AMP + Alpha-D-Ribose 5-phosphate  (cytosol)
   Genes: Tepidimicrobiaceae_MAG_04__testmultiplegenomes.RAST.CDS.1791

44. 2 Deoxyadenosine 5 monophosphate phosphohydrolase, EC 3.1.3.5
   H2O + DAMP -> Phosphate + Deoxyadenosine  (cytosol)
   Genes: Tepidimicrobiaceae_MAG_04__testmultiplegenomes.RAST.CDS.440

45. XTP pyrophosphohydrolase, EC 3.6.1.-, 3.6.1.19, 3.6.1.66
   H2O + XTP -> 2 H+ + Diphosphate + Xanthosine 5'-phosphate  (cytosol)
   Genes: Tepidimicrobiaceae_MAG_04__testmultiplegenomes.RAST.CDS.1813

46. 2 Deoxyinosine 5 triphosphate pyrophosphohydrolase, EC 3.6.1.-, 3.6.1.19
   H2O + DITP(4-) -> 2 H+ + Diphosphate + DIMP C10H12N4O7P  (cytosol)
   Genes: Tepidimicrobiaceae_MAG_04__testmultiplegenomes.RAST.CDS.1813

47. 1 5 Phosphoribosyl 5 amino 4 imidazolecarboxamide pyrophosphate phosphoribosyltransferase, EC 2.4.2.7
   H+ + Diphosphate + 5-Amino-1-(5-Phospho-D-ribosyl)imidazole-4-carboxamide <-> 5-Phospho-alpha-D-ribose 1-diphosphate + 5a4icamide  (cytosol)
   Genes: Tepidimicrobiaceae_MAG_04__testmultiplegenomes.RAST.CDS.420

48. 5 phosphoribosylamine diphosphate phospho alpha D ribosyltransferase glutamate amidating, EC 2.4.2.14
   H2O + 5-Phospho-alpha-D-ribose 1-diphosphate + L-Glutamine -> H+ + Diphosphate + L-Glutamate + 5-Phospho-beta-D-ribosylamine  (cytosol)
   Genes: Tepidimicrobiaceae_MAG_04__testmultiplegenomes.RAST.CDS.1382

49. 5 Phospho D ribosylamine glycine ligase ADP forming, EC 6.3.4.13
   ATP + Glycine + 5-Phospho-beta-D-ribosylamine -> H+ + ADP + Phosphate + N1-(5-Phospho-D-ribosyl)glycinamide  (cytosol)
   Genes: Tepidimicrobiaceae_MAG_04__testmultiplegenomes.RAST.CDS.1386 or Tepidimicrobiaceae_MAG_04__testmultiplegenomes.RAST.CDS.228

50. R06605
   5hxudidzcba -> CO2 + alltn_R  (cytosol)
   Genes: unknown gene

51. 5 carboxyamino 1 5 phospho D ribosylimidazole carboxymutase, EC 5.4.99.18
   5-phosphoribosyl-5-carboxyaminoimidazole <-> 5-amino-1-(5-phospho-D-ribosyl)imidazole-4-carboxylate  (cytosol)
   Genes: Tepidimicrobiaceae_MAG_04__testmultiplegenomes.RAST.CDS.1381

52. 1 5 Phosphoribosyl 5 amino 4 carboxyimidazole L aspartate ligase ADP forming, EC 6.3.2.6
   ATP + L-Aspartate + 5-amino-1-(5-phospho-D-ribosyl)imidazole-4-carboxylate -> H+ + ADP + Phosphate + (S)-2-[5-Amino-1-(5-phospho-D-ribosyl)imidazole-4-carboxamido]succinate  (cytosol)
   Genes: Tepidimicrobiaceae_MAG_04__testmultiplegenomes.RAST.CDS.1379

53. 2 Deoxyadenosine 5 triphosphate oxydized thioredoxin 2 oxidoreductase, EC 1.17.4.2
   ATP + Reduced thioredoxin -> H2O + DATP + Oxidized thioredoxin  (cytosol)
   Genes: Tepidimicrobiaceae_MAG_04__testmultiplegenomes.RAST.CDS.857

54. 2 Deoxyguanosine 5 diphosphate oxidized thioredoxin 2 oxidoreductase, EC 1.17.4.1
   GDP + Reduced thioredoxin -> H2O + DGDP + Oxidized thioredoxin  (cytosol)
   Genes: Tepidimicrobiaceae_MAG_04__testmultiplegenomes.RAST.CDS.1869

55. 2 Deoxyguanosine 5 triphosphate oxydized thioredoxin 2 oxidoreductase, EC 1.17.4.2
   GTP + Reduced thioredoxin -> H2O + DGTP + Oxidized thioredoxin  (cytosol)
   Genes: Tepidimicrobiaceae_MAG_04__testmultiplegenomes.RAST.CDS.857

56. 2 Deoxyguanosine 5 triphosphate diphosphohydrolase, EC 3.6.1.-, 3.6.1.19
   H2O + DGTP -> 2 H+ + Diphosphate + DGMP  (cytosol)
   Genes: Tepidimicrobiaceae_MAG_04__testmultiplegenomes.RAST.CDS.334

57. 2 Deoxyguanosine 5 monophosphate phosphohydrolase, EC 3.1.3.5
   H2O + DGMP -> Phosphate + Deoxyguanosine  (cytosol)
   Genes: Tepidimicrobiaceae_MAG_04__testmultiplegenomes.RAST.CDS.440